One subsystem of AGORA2 Staphylococcus aureus subsp aureus M1015, a genome-scale metabolic model of Staphylococcus aureus subsp aureus M1015, version 2.01: 179 reactions and 110 genes.

1. Demand for ATP, Cytosolic
   ATP + H2O => ADP + H+ + phosphate  (cytosol)

2. DNA replication
   => DNA replication  (cytosol)
   Genes: SAVG_RS11360 and SAVG_RS08845 and SAVG_RS12595 and SAVG_RS12590 and SAVG_RS18355 and SAVG_RS05405 and SAVG_RS16500 and SAVG_RS10820 and SAVG_RS16505 and SAVG_RS08930 and (SAVG_RS13465 or SAVG_RS18000) and unknown genes and SAVG_RS09485 and SAVG_RS16480 and SAVG_RS09480 and SAVG_RS11450 and SAVG_RS10480 and SAVG_RS08740 and SAVG_RS10065 and SAVG_RS10475 and unknown gene and SAVG_RS10940

3. Protein biosynthesis
   => Protein biosynthesis  (cytosol)
   Genes: SAVG_RS08650 and SAVG_RS09045 and SAVG_RS14140 and SAVG_RS16520 and SAVG_RS13585 and SAVG_RS14195 and SAVG_RS08880 and SAVG_RS08330 and SAVG_RS14200 and SAVG_RS14050 and SAVG_RS11355 and (SAVG_RS09400 or SAVG_RS14150) and SAVG_RS18005 and SAVG_RS05540 and SAVG_RS14205 and SAVG_RS14165 and SAVG_RS11215 and SAVG_RS14180 and SAVG_RS14135 and SAVG_RS14175 and SAVG_RS11145 and SAVG_RS16550 and SAVG_RS11225 and SAVG_RS16475 and SAVG_RS12565 and SAVG_RS14055 and SAVG_RS14160 and SAVG_RS08795 and SAVG_RS14090 and SAVG_RS05740 and SAVG_RS14080 and SAVG_RS14215 and SAVG_RS14190 and unknown genes and SAVG_RS14125 and SAVG_RS12575 and SAVG_RS14145 and SAVG_RS14095 and SAVG_RS05775 and SAVG_RS08385 and SAVG_RS11140 and SAVG_RS08865 and SAVG_RS05745 and SAVG_RS14170 and SAVG_RS17995 and SAVG_RS05770 and SAVG_RS08755 and SAVG_RS12570 and SAVG_RS05735 and unknown gene and SAVG_RS14155 and SAVG_RS09975 and SAVG_RS05695 and SAVG_RS14210 and SAVG_RS14220 and SAVG_RS14185 and SAVG_RS14100 and SAVG_RS11340 and SAVG_RS05685 and (SAVG_RS0104070 or SAVG_RS05580) and SAVG_RS14120 and SAVG_RS08960 and SAVG_RS08380 and SAVG_RS11335 and SAVG_RS10885 and (SAVG_RS09395 or SAVG_RS10765 or SAVG_RS18505) and SAVG_RS11265 and SAVG_RS11580 and SAVG_RS11085 and SAVG_RS11725 and SAVG_RS05440 and SAVG_RS14130 and SAVG_RS07680 and SAVG_RS10935 and SAVG_RS06075 and SAVG_RS11530

4. RNA transcription
   => RNA transcription  (cytosol)
   Genes: SAVG_RS16580 and SAVG_RS05760 and SAVG_RS16470 and SAVG_RS05755 and SAVG_RS10815 and SAVG_RS09010 and unknown gene and SAVG_RS14085 and SAVG_RS16575 and SAVG_RS08875 and SAVG_RS09990 and SAVG_RS08840 and unknown gene

Boundary reactions, cytosol, leaves the system: 4-Hydroxy-benzyl alcohol; 5-deoxyribose; 5-Methylthio-D-ribose; S-Adenosyl-4-methylthio-2-oxobutanoate; Hydroquinone; Sodium; Biotin; 5-Deoxyadenosine; teichuronic acid (GlcA + GalNac, 45 repeating unit).

Boundary reactions, cytosol, both ways: 4,5-dihydroxy-2,3-pentanedione; Produced biomass; Peptidoglycan polymer (n-1 subunits); Sulfur.

Boundary reactions, extracellular space, both ways: 2-Oxobutanoate; 4-Amino-5-hydroxymethyl-2-methylpyrimidine; 5-Aminosalicylic Acid (Mesalamine); Acetate; N-Acetyl-5-Aminosalicylic Acid; Acetaldehyde; N-acetyl-D-glucosamine; N-Acetylisoniazid; N-acetylneuraminate; (R)-Acetoin; Adenine; Adenosine; Adenosylcobalamin; 2-Oxoglutarate; D-alanine; L-alanine; L-alanyl-L-aspartate; L-alanyl-L-glutamine; L-alanyl-L-glutamate; L-alanylglycine; L-alanyl-L-histidine; L-alanyl-L-leucine; L-alanyl-L-threonine; L-arabinose; Arbutin; L-arginine; Arsenobetaine; arsenite; arsenate; L-aspartate; Biotin; benzoate; Benzamide; calcium(2+); Cob(I)alamin; Cadmium; L-cysteinylglycine; Choline; Choline sulfate; Citrate; Chloride; Carbon dioxide; Co2+; L-Carnitine; crotonobetaine; Cu2+; L-cysteine; Cytidine; 2-deoxyadenosine; Deoxycytidine; Gemcitabine; 2,2-Difluorodeoxyuridine; Deoxyguanosine; Diacetyl; Deoxyinosine; 2-deoxy-D-ribose; Deoxyuridine; Ethanol; formaldehyde; Fe2+; Fe3+; Ferrichrome; Formate; D-Fructose; L-Fucose 1-phosphate; D-Glucose 6-phosphate; D-Galactose; galactitol; D-Glucosamine; gamma-butyrobetaine; D-glucose; D-gluconate; L-glutamine; L-glutamate; Glycine; Glycyl-L-asparagine; Glycyl-L-aspartate; glycine betaine; Glycerol; Glycerol 3-phosphate; Gly-Cys; Glycyl-L-glutamine; Glycyl-L-glutamate; Glycylleucine; Glycyl-L-methionine; Glycylphenylalanine; Glycylproline; Glycyl-L-tyrosine; proton; Water; Hydrogen sulfide; Hg2+; L-histidine; L-isoleucine; Inosine; Isoniazid; potassium; D-lactate; L-lactate; Lactose; L-leucine; L-lysine; L-malate; Maltose; Maltohexaose; maltotriose; D-Mannose; D-Mannose 6-phosphate; methanol; D-Methionine; L-methionine; L-methionyl-L-alanine; L-methionine-R-sulfoxide; L-Methionine Sulfoxide; magnesium; Mn2+; D-Mannitol; Menaquinone 7; Menaquinone 8; Nitrous oxide; Sodium; Nicotinate; Nicotinamide; Ammonium; nickel; Nitric oxide; Nitrite; Nitrate; O2; Ornithine; Lead; Protoheme; hydrogenphosphate; Pimelate; (R)-Pantothenate; Diphosphate; L-proline; Putrescine; R406; R788 (Fostamatinib); D-ribose; Riboflavin; Salicin; D-glucitol; D-serine; L-serine; Siroheme; sulfate; Spermidine; Succinate.

Boundary reactions, extracellular space, both ways: Sucrose; Thiamin; Thymidine; trimethylamine; Trimethylamine N-oxide; Trehalose; uracil; Urea; Uridine; L-valine; Xanthine; Zinc.

Subsystem: Exchange/demand reaction